Nitrogen metabolism in an organism or community that the file does not name
Subsystem of W296_S350.asm1 (Gibbons-Lab/2023_cdiff_venturelli), a genome-scale metabolic model of an organism or community that the file does not name. It holds 5 reactions and 4 genes.
The model file names no subsystems; reactions are grouped by the subsystem or pathway that their identifiers have in BiGG, VMH, KEGG or MetaCyc, so a group may be only a fragment of its pathway.

reaction | equation | compartment | EC | gene rule | PMID
NHFRBO: NADH:flavorubredoxin oxidoreductase | H+ + Nicotinamide adenine dinucleotide - reduced + 2 Nitric oxide → H2O + Nitrous oxide + Nicotinamide adenine dinucleotide | cytosol | 1.7.1.14 | W296_S350_k141_32_165 | -
NITR: Nitrate reductase (NADH) | H+ + Nicotinamide adenine dinucleotide - reduced + Nitrate → H2O + Nicotinamide adenine dinucleotide + Nitrite | cytosol | 1.7.1.1, 1.7.1.2 | W296_S350_k141_48_78 | -
NTRIR4pp: Nitrite Reductase (Menaquinole-8, periplasm) | 2 H+ [periplasm] + 3 Menaquinol 8 [cytosol] + Nitrite [periplasm] → 2 H2O [periplasm] + 3 Menaquinone 8 [cytosol] + Ammonium [periplasm] | several | - | - | -
UREASE: Urea carboxylase | ATP + Bicarbonate + Urea ⇌ ADP + Allophanate + H+ + Phosphate | cytosol | 6.3.4.6 | W296_S350_k141_8_80 | -
ALPHNH: Allophanate hydrolase | Allophanate + H2O + 3 H+ → 2 CO2 + 2 Ammonium | cytosol | 3.5.1.54 | W296_S350_k141_8_79 and W296_S350_k141_8_80 | -

Genes: W296_S350_k141_8_79, W296_S350_k141_8_80, W296_S350_k141_32_165, W296_S350_k141_48_78